One subsystem of Pichia pastoris (edkerk/PichiaPastoris-GEM), a genome-scale metabolic model of Komagataella pastoris: 107 reactions and 25 genes.

reaction | equation | compartment | EC | gene rule | PMID
dTTP mitochondrial peremease | dTTP_C10H17N2O14P3 [cytosol] ⇌ dTTP_C10H17N2O14P3 [mitochondrion] | several | - | - | -
(R)-2,3-Dihydroxy-3-methylpentanoate mitochondrial transport | (R)-2,3-Dihydroxy-3-methylpentanoate_C6H12O4 [mitochondrion] ⇌ (R)-2,3-Dihydroxy-3-methylpentanoate_C6H12O4 [cytosol] | several | - | - | -
Hydrogen sulfide mitochondrial permease | Hydrogen sulfide_H2S [mitochondrion] ⇌ Hydrogen sulfide_H2S [cytosol] | several | - | - | -
Water mitochondrial permease | H2O_H2O [mitochondrion] ⇌ H2O_H2O [cytosol] | several | - | - | -
H2O mitochondrial membrane diffusion | H2O_H2O [mitochondrion] ⇌ H2O_H2O [cytosol] | several | - | - | -
Mitochondrial pyrimidine nucleotide transporter | ADP_C10H15N5O10P2 [cytosol] + Orthophosphate_H3PO4 [cytosol] + H+_H [cytosol] + ATP_C10H16N5O13P3 [mitochondrion] + H2O_H2O [mitochondrion] ⇌ ATP_C10H16N5O13P3 [cytosol] + H2O_H2O [cytosol] + H+_H [mitochondrion] + ADP_C10H15N5O10P2 [mitochondrion] + Orthophosphate_H3PO4 [mitochondrion] | several | - | (PAS_chr1-4_0423) or (PAS_chr4_0210) | -
Mitochondrial GTP/GDP transporter | H+_H [cytosol] + GDP_C10H15N5O11P2 [mitochondrion] + GTP_C10H16N5O14P3 [cytosol] ⇌ H+_H [mitochondrion] + GTP_C10H16N5O14P3 [mitochondrion] + GDP_C10H15N5O11P2 [cytosol] | several | - | PAS_chr3_0255 | -
Mitochondrial pyrimidine nucleotide transporter | H+_H [cytosol] + UTP_C9H15N2O15P3 [cytosol] + UMP_C9H13N2O9P [mitochondrion] ⇌ H+_H [mitochondrion] + UMP_C9H13N2O9P [cytosol] + UTP_C9H15N2O15P3 [mitochondrion] | several | - | PAS_chr1-4_0423 | -
Mitochondrial inner membrane transporter, transports oxaloacetate, sulfate, and thiosulfate | H+_H [cytosol] + Oxaloacetate_C4H4O5 [cytosol] ⇌ H+_H [mitochondrion] + Oxaloacetate_C4H4O5 [mitochondrion] | several | - | PAS_chr1-1_0081 | -
phosphate mitochondrial permease | Orthophosphate_H3PO4 [cytosol] + H+_H [mitochondrion] ⇌ H+_H [cytosol] + Orthophosphate_H3PO4 [mitochondrion] | several | - | PAS_chr1-4_0615 | -
(S)-Lactate mitochondrial transport | (S)-Lactate_C3H6O3 [cytosol] + H+_H [mitochondrion] ⇌ H+_H [cytosol] + (S)-Lactate_C3H6O3 [mitochondrion] | several | - | - | -
Ornithine transporter of the mitochondrial inner membrane, exports ornithine from mitochondria as pa | H+_H [mitochondrion] + L-Ornithine_C5H12N2O2 [cytosol] ⇌ H+_H [cytosol] + L-Ornithine_C5H12N2O2 [mitochondrion] | several | - | (PAS_chr2-1_0530) or (PAS_chr3_0100) | -
(R)-Lactate mitochondrial transport | H+_H [mitochondrion] + (R)-Lactate_C3H6O3 [cytosol] ⇌ H+_H [cytosol] + (R)-Lactate_C3H6O3 [mitochondrion] | several | - | - | -
phosphate/succinate mitochondrial shuttle | Orthophosphate_H3PO4 [mitochondrion] + Succinate_C4H6O4 [cytosol] ⇌ Orthophosphate_H3PO4 [cytosol] + Succinate_C4H6O4 [mitochondrion] | several | - | PAS_chr2-1_0166 | -
Mitochondrial succinate-fumarate transporter | Fumarate_C4H4O4 [mitochondrion] + Succinate_C4H6O4 [cytosol] ⇌ Succinate_C4H6O4 [mitochondrion] + Fumarate_C4H4O4 [cytosol] | several | - | (PAS_chr4_0877) or (PAS_chr4_0688) or (PAS_chr2-1_0166) | -
malate/succinate mitochondrial shuttle | (S)-Malate_C4H6O5 [cytosol] + Succinate_C4H6O4 [mitochondrion] ⇌ (S)-Malate_C4H6O5 [mitochondrion] + Succinate_C4H6O4 [cytosol] | several | - | (PAS_chr1-1_0401) or (PAS_chr4_0877) | -
Mitochondrial dicarboxylate carrier, integral membrane protein | Orthophosphate_H3PO4 [mitochondrion] + Succinate_C4H6O4 [cytosol] ⇌ Orthophosphate_H3PO4 [cytosol] + Succinate_C4H6O4 [mitochondrion] | several | - | PAS_chr4_0877 | -
phosphate/malate mitochondrial shuttle | (S)-Malate_C4H6O5 [cytosol] + Orthophosphate_H3PO4 [mitochondrion] ⇌ Orthophosphate_H3PO4 [cytosol] + (S)-Malate_C4H6O5 [mitochondrion] | several | - | PAS_chr1-1_0402 | -
Mitochondrial inner membrane citrate transporter | (S)-Malate_C4H6O5 [cytosol] + Citrate_C6H8O7 [mitochondrion] ⇌ (S)-Malate_C4H6O5 [mitochondrion] + Citrate_C6H8O7 [cytosol] | several | - | (PAS_chr3_0177) or (PAS_chr1-4_0420) or (PAS_chr3_0769) | -
citrate/isocitrate mitochondrial shuttle | Isocitrate_C6H8O7 [mitochondrion] + Citrate_C6H8O7 [cytosol] ⇌ Citrate_C6H8O7 [mitochondrion] + Isocitrate_C6H8O7 [cytosol] | several | - | (PAS_chr3_0177) or (PAS_chr3_0769) | -
Acyl-carrier protein mitochondrial transport | Acyl-carrier protein_HSR [cytosol] → Acyl-carrier protein_HSR [mitochondrion] | several | - | - | -
Acyl-carrier protein mitochondrial transport | Acyl-carrier protein_HSR [cytosol] ⇌ Acyl-carrier protein_HSR [mitochondrion] | several | - | - | -
dATP Mitochondrial permease | dATP_C10H16N5O12P3 [cytosol] ⇌ dATP_C10H16N5O12P3 [mitochondrion] | several | - | - | -
dGTP Mitochondrial permease | dGTP_C10H16N5O13P3 [cytosol] ⇌ dGTP_C10H16N5O13P3 [mitochondrion] | several | - | - | -
dCTP Mitochondrial permease | dCTP_C9H16N3O13P3 [cytosol] ⇌ dCTP_C9H16N3O13P3 [mitochondrion] | several | - | - | -
Glutathione disulfide Mitochondrial permease | Glutathione disulfide_C20H32N6O12S2 [cytosol] ⇌ Glutathione disulfide_C20H32N6O12S2 [mitochondrion] | several | - | - | -
Nicotinamine Mitochondrial permease | Nicotinamide_C6H6N2O [cytosol] ⇌ Nicotinamide_C6H6N2O [mitochondrion] | several | - | - | -
Nicotinamine Mitochondrial permease | Protoporphyrinogen IX_C34H40N4O4 [cytosol] ⇌ Protoporphyrinogen IX_C34H40N4O4 [mitochondrion] | several | - | - | -
all-trans-Hexaprenyl diphosphate Mitochondrial permease | all-trans-Hexaprenyl diphosphate_C30H52O7P2 [cytosol] ⇌ all-trans-Hexaprenyl diphosphate_C30H52O7P2 [mitochondrion] | several | - | - | -
4-Hydroxybenzoate Mitochondrial permease | 4-Hydroxybenzoate_C7H6O3 [cytosol] ⇌ 4-Hydroxybenzoate_C7H6O3 [mitochondrion] | several | - | - | -
Acetyl-CoA mitochondrial permease | Acetyl-CoA_C23H38N7O17P3S [mitochondrion] ⇌ Acetyl-CoA_C23H38N7O17P3S [cytosol] | several | - | - | -
Homoisocitrate mitochondrial transport | Homoisocitrate_C7H10O7 [mitochondrion] ⇌ Homoisocitrate_C7H10O7 [cytosol] | several | - | - | -
DNA michondrial permease | DNA_C10H17O8PR2(C5H8O5PR)n [mitochondrion] ⇌ DNA_C10H17O8PR2(C5H8O5PR)n [cytosol] | several | - | - | -
RNA michondrial permease | RNA_C10H18O13P2R2(C5H8O6PR)n [mitochondrion] ⇌ RNA_C10H18O13P2R2(C5H8O6PR)n [cytosol] | several | - | - | -
sn-Glycerol 3-phosphate mitochondrial transport | sn-Glycerol 3-phosphate_C3H9O6P [cytosol] ⇌ sn-Glycerol 3-phosphate_C3H9O6P [mitochondrion] | several | - | - | -
2-acetolactate mitochondrial permease | 2-Acetolactate_C5H8O4 [mitochondrion] ⇌ 2-Acetolactate_C5H8O4 [cytosol] | several | - | - | -
O-acetyl-L-homoserine mitochondrial permease | O-Acetyl-L-homoserine_C6H11NO4 [cytosol] ⇌ O-Acetyl-L-homoserine_C6H11NO4 [mitochondrion] | several | - | - | -
L-homoserine mitochondrial permease | L-Homoserine_C4H9NO3 [mitochondrion] ⇌ L-Homoserine_C4H9NO3 [cytosol] | several | - | - | -
L-aspartate mitochondrial permease | L-Aspartate_C4H7NO4 [cytosol] + L-Glutamate_C5H9NO4 [mitochondrion] ⇌ L-Glutamate_C5H9NO4 [cytosol] + L-Aspartate_C4H7NO4 [mitochondrion] | several | - | (PAS_chr3_0434) or (PAS_chr4_0592) | -
orotate mitochondrial permease | Orotate_C5H4N2O4 [cytosol] ⇌ Orotate_C5H4N2O4 [mitochondrion] | several | - | - | -
L-Valine mitochondrial permease | L-Valine_C5H11NO2 [cytosol] ⇌ L-Valine_C5H11NO2 [mitochondrion] | several | - | PAS_chr3_0434 | -
L-asparagine mitochondrial permease | L-Asparagine_C4H8N2O3 [cytosol] ⇌ L-Asparagine_C4H8N2O3 [mitochondrion] | several | - | PAS_chr3_0434 | -
L-methionine mitochondrial permease | L-Methionine_C5H11NO2S [cytosol] ⇌ L-Methionine_C5H11NO2S [mitochondrion] | several | - | PAS_chr3_0434 | -
L-tryptophan mitochondrial permease | L-Tryptophan_C11H12N2O2 [cytosol] ⇌ L-Tryptophan_C11H12N2O2 [mitochondrion] | several | - | PAS_chr3_0434 | -
L-tyrosine mitochondrial permease | L-Tyrosine_C9H11NO3 [cytosol] ⇌ L-Tyrosine_C9H11NO3 [mitochondrion] | several | - | PAS_chr3_0434 | -
L-cysteine mitochondrial permease | L-Cysteine_C3H7NO2S [cytosol] ⇌ L-Cysteine_C3H7NO2S [mitochondrion] | several | - | PAS_chr3_0434 | -
L-glutamine mitochondrial permease | L-Glutamine_C5H10N2O3 [cytosol] ⇌ L-Glutamine_C5H10N2O3 [mitochondrion] | several | - | PAS_chr3_0434 | -
Sulfur mitochondrial transport | Sulfur_S [cytosol] ⇌ Sulfur_S [mitochondrion] | several | - | - | -
trasn,trans,cis-Geranylgeranyl diphosphate mitochondrial transport | trasn,trans,cis-Geranylgeranyl diphosphate [cytosol] ⇌ trasn,trans,cis-Geranylgeranyl diphosphate [mitochondrion] | several | - | - | -
3-Methyl-2-oxobutanoic acid mitochondrial transport | 3-Methyl-2-oxobutanoic acid_C5H8O3 [mitochondrion] ⇌ 3-Methyl-2-oxobutanoic acid_C5H8O3 [cytosol] | several | - | - | -
(S)-3-Methyl-2-oxopentanoic acid mitochondrial transport | (S)-3-Methyl-2-oxopentanoic acid_C6H10O3 [mitochondrion] ⇌ (S)-3-Methyl-2-oxopentanoic acid_C6H10O3 [cytosol] | several | - | - | -
(S)-1-Pyrroline-5-carboxylate mitochondrial transport | (S)-1-Pyrroline-5-carboxylate_C5H7NO2 [mitochondrion] ⇌ (S)-1-Pyrroline-5-carboxylate_C5H7NO2 [cytosol] | several | - | - | -
formyltetrahydrofolate mitochondrial permease | 10-Formyltetrahydrofolate_C20H23N7O7 [cytosol] ⇌ 10-Formyltetrahydrofolate_C20H23N7O7 [mitochondrion] | several | - | - | -
4-Methyl-2-oxopentanoate mitochondrial transport | 4-Methyl-2-oxopentanoate_C6H10O3 [cytosol] ⇌ 4-Methyl-2-oxopentanoate_C6H10O3 [mitochondrion] | several | - | - | -
Acetoacetyl-CoA mitochondrial transport | Acetoacetyl-CoA_C25H40N7O18P3S [mitochondrion] → Acetoacetyl-CoA_C25H40N7O18P3S [cytosol] | several | - | - | -
5,10-methenyltetrahydrofolate mitochondrial permease | 5,10-Methenyltetrahydrofolate_C20H22N7O6 [cytosol] ⇌ 5,10-Methenyltetrahydrofolate_C20H22N7O6 [mitochondrion] | several | - | - | -
S-adenosylmethionine transporter of the mitochondrial inner membrane, member of the mitochondrial ca | S-Adenosyl-L-methionine_C15H22N6O5S [cytosol] ⇌ S-Adenosyl-L-methionine_C15H22N6O5S [mitochondrion] | several | - | PAS_chr3_0036 | -
S-adenosyl-L-homocysteine mitochondrial permease | S-Adenosyl-L-homocysteine_C14H20N6O5S [cytosol] ⇌ S-Adenosyl-L-homocysteine_C14H20N6O5S [mitochondrion] | several | - | - | -
(S)-3-hydroxy-3-methylglutaryl-CoA mitochondrial permease | (S)-3-Hydroxy-3-methylglutaryl-CoA_C27H44N7O20P3S [cytosol] ⇌ (S)-3-Hydroxy-3-methylglutaryl-CoA_C27H44N7O20P3S [mitochondrion] | several | - | - | -
dihydrofolate mitochondrial permease | Dihydrofolate_C19H21N7O6 [cytosol] ⇌ Dihydrofolate_C19H21N7O6 [mitochondrion] | several | - | - | -
propionate mitochondrial permease | Propionate_C3H6O2 [cytosol] ⇌ Propionate_C3H6O2 [mitochondrion] | several | - | - | -
tetrahydrofolate mitochondrial permease | Tetrahydrofolate_C19H23N7O6 [cytosol] ⇌ Tetrahydrofolate_C19H23N7O6 [mitochondrion] | several | - | - | -
2-isopropylmalate mitochondrial permease | 2-Isopropylmalate_C7H12O5 [cytosol] ⇌ 2-Isopropylmalate_C7H12O5 [mitochondrion] | several | - | - | -
Glutathione mitochondrial transport | Glutathione_C10H17N3O6S [mitochondrion] ⇌ Glutathione_C10H17N3O6S [cytosol] | several | - | - | -
L-kynurenine mitochondrial permease | L-Kynurenine_C10H12N2O3 [cytosol] ⇌ L-Kynurenine_C10H12N2O3 [mitochondrion] | several | - | - | -
lactaldehyd mitochondrial permease | Lactaldehyde_C3H6O2 [cytosol] ⇌ Lactaldehyde_C3H6O2 [mitochondrion] | several | - | - | -
5-methyltetrahydrofolate mitochondrial permease | 5-Methyltetrahydrofolate_C20H25N7O6 [cytosol] ⇌ 5-Methyltetrahydrofolate_C20H25N7O6 [mitochondrion] | several | - | - | -
2-dehydropantoate mitochondrial permease | 2-Dehydropantoate_C6H10O4 [cytosol] ⇌ 2-Dehydropantoate_C6H10O4 [mitochondrion] | several | - | - | -
O-acetyl-L-serine mitochondrial permease | O-Acetyl-L-serine_C5H9NO4 [cytosol] ⇌ O-Acetyl-L-serine_C5H9NO4 [mitochondrion] | several | - | - | -
N2-acetyl-L-ornithine mitochondrial permease | N-Acetylornithine_C7H14N2O3 [cytosol] ⇌ N-Acetylornithine_C7H14N2O3 [mitochondrion] | several | - | - | -
2-oxobutanoate mitochondrial permease | 2-Oxobutanoate_C4H6O3 [cytosol] ⇌ 2-Oxobutanoate_C4H6O3 [mitochondrion] | several | - | - | -
L-Alanine mitochondrial permease | L-Alanine_C3H7NO2 [cytosol] ⇌ L-Alanine_C3H7NO2 [mitochondrion] | several | - | PAS_chr3_0434 | -
2-phenylethanol mitochondrial membrane diffusion | 2-Phenylethanol_C8H10O [cytosol] ⇌ 2-Phenylethanol_C8H10O [mitochondrion] | several | - | - | -
Phosphatidylserine mitochondrial transport | Phosphatidylserine_C8H12NO10PR2 [cytosol] ⇌ Phosphatidylserine_C8H12NO10PR2 [mitochondrion] | several | - | - | -
CO2 mitochondrial membrane diffusion | CO2_CO2 [mitochondrion] ⇌ CO2_CO2 [cytosol] | several | - | - | -
ethanol mitochondrial membrane diffusion | Ethanol_C2H6O [cytosol] ⇌ Ethanol_C2H6O [mitochondrion] | several | - | - | -
acetaldehyde mitochondrial membrane diffusion | Acetaldehyde_C2H4O [cytosol] ⇌ Acetaldehyde_C2H4O [mitochondrion] | several | - | - | -
acetate mitochondrial membrane diffusion | Acetate_C2H4O2 [cytosol] ⇌ Acetate_C2H4O2 [mitochondrion] | several | - | - | -
acetoacetate mitochondrial membrane diffusion | Acetoacetate_C4H6O3 [cytosol] ⇌ Acetoacetate_C4H6O3 [mitochondrion] | several | - | - | -
NH3 mitochondrial membrane diffusion | NH3_NH3 [cytosol] ⇌ NH3_NH3 [mitochondrion] | several | - | - | -
H2S mitochondrial membrane diffusion | H2S_H2S [cytosol] ⇌ H2S_H2S [mitochondrion] | several | - | PAS_chr1-1_0081 | -
Mitochondrial NAD+ transporter, involved in the transport of NAD+ into the mitochondria | NAD+_C21H28N7O14P2 [cytosol] ⇌ NAD+_C21H28N7O14P2 [mitochondrion] | several | - | (PAS_chr2-1_0419) or (PAS_chr3_0099) | -
Mitochondrial carrier protein involved in the accumulation of CoA in the mitochondrial matrix | CoA_C21H36N7O16P3S [cytosol] ⇌ CoA_C21H36N7O16P3S [mitochondrion] | several | - | PAS_chr1-3_0250 | -
Phosphatidylethanolamine mitochondrial transport | Phosphatidylethanolamine_C7H12NO8PR2 [mitochondrion] ⇌ Phosphatidylethanolamine_C7H12NO8PR2 [cytosol] | several | - | - | -
Exports 2-oxoadipate and 2-oxoglutarate from the mitochond | 2-Oxoglutarate_C5H6O5 [cytosol] + 2-Oxoadipate_C6H8O5 [mitochondrion] ⇌ 2-Oxoglutarate_C5H6O5 [mitochondrion] + 2-Oxoadipate_C6H8O5 [cytosol] | several | - | PAS_chr3_0040 | -
Mitochondrial membrane transporter | 2-(alpha-Hydroxyethyl)thiamine diphosphate_C14H23N4O8P2S [cytosol] ⇌ 2-(alpha-Hydroxyethyl)thiamine diphosphate_C14H23N4O8P2S [mitochondrion] | several | - | PAS_chr3_0756 | -
(R)-2-Hydroxybutane-1,2,4-tricarboxylate mitochondrial transport | (R)-2-Hydroxybutane-1,2,4-tricarboxylate_C7H10O7 [cytosol] ⇌ (R)-2-Hydroxybutane-1,2,4-tricarboxylate_C7H10O7 [mitochondrion] | several | - | - | -
Protein required for transport of flavin adenine dinucleotide (FAD) | FAD_C27H33N9O15P2 [cytosol] + FMN_C17H21N4O9P [mitochondrion] ⇌ FAD_C27H33N9O15P2 [mitochondrion] + FMN_C17H21N4O9P [cytosol] | several | - | PAS_chr3_0429 | -
(S)-Methylmalonate semialdehyde transport to the mitochondria | (S)-Methylmalonate semialdehyde_C4H6O3 [cytosol] ⇌ (S)-Methylmalonate semialdehyde_C4H6O3 [mitochondrion] | several | - | - | -
coproporphyrinogen III mitochondrial permease | Coproporphyrinogen III_C36H44N4O8 [cytosol] ⇌ Coproporphyrinogen III_C36H44N4O8 [mitochondrion] | several | - | - | -
Hexadecanoic acid mitochondrial transport | Hexadecanoic acid_C16H32O2 [mitochondrion] ⇌ Hexadecanoic acid_C16H32O2 [cytosol] | several | - | - | -
Octadecanoic acid mitochondrial transport | Octadecanoic acid_C18H36O2 [mitochondrion] ⇌ Octadecanoic acid_C18H36O2 [cytosol] | several | - | - | -
Tetradecanoic acid mitochondrial transport | Tetradecanoic acid_C14H28O2 [mitochondrion] ⇌ Tetradecanoic acid_C14H28O2 [cytosol] | several | - | - | -
Oxygen mitochondrial transport | Oxygen_O2 [cytosol] ⇌ Oxygen_O2 [mitochondrion] | several | - | - | -
Dodecanoic acid mitochondrial transport | Dodecanoic acid_C12H24O2 [mitochondrion] ⇌ Dodecanoic acid_C12H24O2 [cytosol] | several | - | - | -
acetylcarnitine/carnitine mitochondrial shuttle | O-Acetylcarnitine_C9H18NO4 [mitochondrion] + Carnitine_C7H16NO3 [cytosol] ⇌ Carnitine_C7H16NO3 [mitochondrion] + O-Acetylcarnitine_C9H18NO4 [cytosol] | several | - | PAS_chr3_0069 | -
5-aminolevulinate mitochondrial permease | 5-Aminolevulinate_C5H9NO3 [mitochondrion] ⇌ 5-Aminolevulinate_C5H9NO3 [cytosol] | several | - | - | -
Fe2+ mitochondrial transport | Fe2+_Fe [cytosol] ⇌ Fe2+_Fe [mitochondrion] | several | - | - | -
Glycerone phosphate mitochondrial transport | Glycerone phosphate_C3H7O6P [mitochondrion] ⇌ Glycerone phosphate_C3H7O6P [cytosol] | several | - | - | -
carbamoyl phosphate mitochondrial permease | Carbamoyl phosphate_CH4NO5P [cytosol] ⇌ Carbamoyl phosphate_CH4NO5P [mitochondrion] | several | - | - | -
glycine mitochondrial permease | Glycine_C2H5NO2 [cytosol] ⇌ Glycine_C2H5NO2 [mitochondrion] | several | - | PAS_chr3_0434 | -
L-Serine mitochondrial permease | L-Serine_C3H7NO3 [cytosol] ⇌ L-Serine_C3H7NO3 [mitochondrion] | several | - | PAS_chr3_0434 | -
dihydroorotate mitochondrial permease | (S)-Dihydroorotate_C5H6N2O4 [cytosol] ⇌ (S)-Dihydroorotate_C5H6N2O4 [mitochondrion] | several | - | - | -
L-isoleucine mitochondrial permease | L-Isoleucine_C6H13NO2 [cytosol] ⇌ L-Isoleucine_C6H13NO2 [mitochondrion] | several | - | PAS_chr3_0434 | -
Pyruvate mitochondrial permease | Pyruvate_C3H4O3 [cytosol] ⇌ Pyruvate_C3H4O3 [mitochondrion] | several | - | - | -
L-threonine mitochondrial permease | L-Threonine_C4H9NO3 [cytosol] ⇌ L-Threonine_C4H9NO3 [mitochondrion] | several | - | PAS_chr3_0434 | -
L-proline mitochondrial permease | L-Proline_C5H9NO2 [cytosol] ⇌ L-Proline_C5H9NO2 [mitochondrion] | several | - | PAS_chr3_0434 | -

Subsystem: Mitochondrial transport